Cardiolipin Biosynthesis CL(14:0/16:1(11Z)/16:1(9Z)/20:0) (SMP0008224, PW009082)

Organism: Saccharomyces cerevisiae
Category: Metabolite Pathway / Metabolic

Description
The biosynthesis of cardiolipin (CL) begins in the endoplasmic reticulum. Glycerone phosphate interacts with an NADPH resulting in the release of NADP and glycerol 3-phosphate. Glycerol 3-phosphate reacts with glycerol-3-phosphate O-acyltransferase resulting in the release of 1-acyl-sn-glycerol 3-phosphate (lysophosphatidic acid or LysoPA). The resulting compound reacts with an acyl-CoA via lysophosphatidate acyltransferase, resulting in the release of a phosphatidic acid (PA or 1,2-diacyl-sn-glycerol 3-phosphate). Phosphatidic acid is transported to the mitochondrial outer membrane. Once in, it gets transported into the mitochondrial inner membrane. The phosphatidic acid reacts with cytidine triphosphate through a phosphatidate cytidyltransferase resulting in the release of a CDP-diacylglycerol (CDP-DG). The resulting compound reacts with a glycerol 3-phosphate through a CDP-diacylglycerol-glycerol-3-phosphate 3-phosphatidyltransferase resulting in the release of cytidine monophosphate and phosphatidylglycerophosphate (PGP). PGP reacts with phosphatidylglycerophosphatase GEP4 resulting in the release of phosphatidylglycerol (PG). PG reacts with a CDP-DG through a cardiolipin synthase resulting in the release of CL and cytidine monophosphate. Cardiolipin remodelling begins with the removal of an acyl chain to form 1-monolysocardiolipin (1-MLCL) via the lipase Cld1p. This is followed by the enzyme Taz1p transferring an acyl chain from a phospholipid (e.g. phosphatidylcholine) to reform cardiolipin.

Reactions and transport
1. Hydrogen Ion + Glycerone phosphate + NADPH => NADP + Glycerol 3-phosphate
2. (2E)-Hexadecenoyl-CoA + Glycerol 3-phosphate => Coenzyme A + 1-palmitoylglycerol 3-phosphate; enzyme: Glycerol-3-phosphate O-acyltransferase (GPT2, SCT1)
3. Palmityl-CoA + 1-palmitoylglycerol 3-phosphate => Coenzyme A + PA(14:0/16:1(11Z)); enzyme: oleoyl-CoA: lysophosphatidate acyltransferase (LOA1, ALE1, TGL4, SLC1, TGL5)
4. Transport: PA(14:0/16:1(11Z)) [Mitochondrial Outer Membrane] => PA(14:0/16:1(11Z)) [Inner Membrane]; transporter: Ups1/Mdm35p heterodimer (UPS1, MDM35)
5. Transport: PA(14:0/16:1(11Z)) [Endoplasmic Reticulum] => PA(14:0/16:1(11Z)) [Mitochondrial Outer Membrane]; transporter: ERMES COMPLEX (MMM1, MDM12, MDM10, MDM34)
6. PA(14:0/16:1(11Z)) + Cytidine triphosphate + Hydrogen Ion => CDP-DG(14:0/16:1(11Z)) + Pyrophosphate; enzyme: Phosphatidate cytidylyltransferase (CDS1, TAM41); EC 2.7.7.41
7. CDP-DG(14:0/16:1(11Z)) + Glycerol 3-phosphate => Cytidine monophosphate + Hydrogen Ion + PGP(14:0/16:1(11Z)); enzyme: CDP-diacylglycerol--glycerol-3-phosphate 3-phosphatidyltransferase (PGS1); EC 2.7.8.5
8. Water + PGP(14:0/16:1(11Z)) => PG(14:0/16:1(11Z)) + Phosphate; enzyme: Phosphatidylglycerophosphatase GEP4, mitochondrial (GEP4); EC 3.1.3.27
9. CDP-DG(16:1(9Z)/20:0) + PG(14:0/16:1(11Z)) => Cytidine monophosphate + Hydrogen Ion + CL(14:0/16:1(11Z)/16:1(9Z)/20:0); enzyme: Cardiolipin synthase (CMP-forming) (CRD1); EC 2.7.8.41
10. CL(14:0/16:1(11Z)/16:1(9Z)/20:0) => CL(14:0/16:1(11Z)/16:1(9Z)/20:0) (the change is not specified)
11. CL(14:0/16:1(11Z)/16:1(9Z)/20:0) => 1-MLCL(0:0/16:0/16:0/16:0); enzyme: lipase Cldp1 (CENPK1137D_3078)
12. 1-MLCL(0:0/16:0/16:0/16:0) => 2-MLCL(16:0/16:0/16:0/0:0)
13. 2-MLCL(16:0/16:0/16:0/0:0) => 2-MLCL(16:0/16:0/16:0/0:0) (the change is not specified)
14. 2-MLCL(16:0/16:0/16:0/0:0) => CL(14:0/16:1(11Z)/16:1(9Z)/20:0); enzyme: transacylase Taz1p (CENPK1137D_1833)

Proteins
Glycerol-3-phosphate O-acyltransferase 2 (GPT2, P36148); Glycerol-3-phosphate O-acyltransferase 1 (SCT1, P32784); acyl-CoA:lyso-phospholipid acyltransferase (ALE1, Q08548); Probable 1-acyl-sn-glycerol-3-phosphate acyltransferase (SLC1, P33333); Lipase 4 (TGL4, P36165); Lysophosphatidic acid:oleoyl-CoA acyltransferase 1 (LOA1, Q06508); Lipase 5 (TGL5, Q12043); CDP-diacylglycerol--glycerol-3-phosphate 3-phosphatidyltransferase (PGS1, P25578); Phosphatidate cytidylyltransferase, mitochondrial (TAM41, P53230); Phosphatidylglycerophosphatase GEP4, mitochondrial (GEP4, P38812); Protein UPS1, mitochondrial (UPS1, Q05776); Mitochondrial distribution and morphology protein 34 (MDM34, P53083); Phosphatidate cytidylyltransferase (CDS1, P38221); Mitochondrial distribution and morphology protein 35 (MDM35, O60200); Maintenance of mitochondrial morphology protein 1 (MMM1, P41800); Mitochondrial distribution and morphology protein 10 (MDM10, P18409); Mitochondrial distribution and morphology protein 12 (MDM12, Q92328); Cardiolipin synthase (CMP-forming) (CRD1, Q07560); lipase Cldp1 (CENPK1137D_3078, N1P9W4); transacylase Taz1p (CENPK1137D_1833, N1NWI7)

Metabolites
(2E)-Hexadecenoyl-CoA; 1-MLCL(0:0/16:0/16:0/16:0); 1-palmitoylglycerol 3-phosphate; 2-MLCL(16:0/16:0/16:0/0:0); CDP-DG(14:0/16:1(11Z)); CDP-DG(16:1(9Z)/20:0); CL(14:0/16:1(11Z)/16:1(9Z)/20:0); Coenzyme A; Cytidine monophosphate; Cytidine triphosphate; Glycerol 3-phosphate; Glycerone phosphate; Hydrogen Ion; NADP; NADPH; PA(14:0/16:1(11Z)); PG(14:0/16:1(11Z)); PGP(14:0/16:1(11Z)); Palmityl-CoA; Phosphate; Pyrophosphate; Water

References
PMID 8196651, PMID 7961476, PMID 15210723, PMID 7476212, PMID 8789261, PMID 9169874, PMID 11544256, PMID 8196765, PMID 24374639, PMID 7608137, PMID 1332308, PMID 8972579, PMID 8203164